Lysine metabolism in Stenotrophomonas maltophilia D457
Subsystem of AGORA2 Stenotrophomonas maltophilia D457, a genome-scale metabolic model of Stenotrophomonas maltophilia D457, version 2.01. It holds 8 reactions and 8 genes.

1. 4-hydroxy-tetrahydrodipicolinate synthase (4HTHDS)
   L-Aspartate 4-semialdehyde + Pyruvate <=> 4-hydroxy-tetrahydrodipicolinate + H2O + H+  (cytosol)
   Genes: 1163399.5.1733.peg

2. 4-hydroxy-tetrahydrodipicolinate reductase (4HTHDR)
   4-hydroxy-tetrahydrodipicolinate + H+ + NADH <=> H2O + NAD+ + 2,3,4,5-Tetrahydrodipicolinate  (cytosol)
   Genes: 1163399.5.2030.peg

3. tetrahydrodipicolinate succinylase (THDPS), EC 2.3.1.117
   H2O + Succinyl-CoA + 2,3,4,5-Tetrahydrodipicolinate => CoA + N-Succinyl-2-L-amino-6-oxoheptanedioate  (cytosol)
   Genes: 1163399.5.1371.peg

4. succinyldiaminopimelate transaminase (SDPTA), EC 2.6.1.17
   2-Oxoglutarate + N-Succinyl-LL-2,6-diaminoheptanedioate <=> L-glutamate + N-Succinyl-2-L-amino-6-oxoheptanedioate  (cytosol)
   Genes: 1163399.5.3549_8.peg

5. Lysine biosynthesis AAA pathway 2/AcetylCoA to Lysine (ACCOALYS2)
   N2-Acetyl-L-aminoadipyl-delta-phosphate + NADPH => N2-Acetyl-L-aminoadipate semialdehyde + NADP+ + phosphate  (cytosol)
   Genes: g.25005.CDS.3120

6. N-acetyl-L,L-diaminopimelate deacetylase (DAPDA), EC 3.5.1.47
   H2O + N6-Acetyl-LL-2,6-diaminoheptanedioate <=> LL-2,6-Diaminoheptanedioate + Acetate  (cytosol)
   Genes: 1163399.5.3747_17.peg

7. Lysine 2,3-aminomutase (EC 5.4.3.2) (LYSAM)
   L-lysine <=> (3S)-3,6-Diaminohexanoate  (cytosol)
   Genes: g.25005.CDS.2006

8. succinyl-diaminopimelate desuccinylase (SDPDS), EC 3.5.1.18
   H2O + N-Succinyl-LL-2,6-diaminoheptanedioate => LL-2,6-Diaminoheptanedioate + Succinate  (cytosol)
   Genes: 1163399.5.1374.peg

Genes: 1163399.5.2030.peg, 1163399.5.1733.peg, g.25005.CDS.3120, 1163399.5.3747_17.peg, g.25005.CDS.2006, 1163399.5.1374.peg, 1163399.5.3549_8.peg, 1163399.5.1371.peg